One subsystem of Achromobacter xylosoxidans GCA_001813885.1 (cristalzucsd/Achromobacter_xylosoxidans), a genome-scale metabolic model of Achromobacter xylosoxidans: 40 reactions and 3 genes.
The model file names no subsystems; reactions are grouped by the subsystem or pathway that their identifiers have in BiGG, VMH, KEGG or MetaCyc, so a group may be only a fragment of its pathway.

1. DsbA protein reoxidation reaction (aerobic)
   Periplasmic protein disulfide isomerase I (reduced) [periplasm] + Ubiquinone-8 [cytoplasm] → Ubiquinol-8 [cytoplasm] + Periplasmic protein disulfide isomerase I (oxidized) [periplasm]
   Genes: G_OFQ45900__46__1 [OFQ45900.1] and G_OFQ40236__46__1 [OFQ40236.1]
   MetaNetX MNXR97791

2. gg4abut transport via diffusion
   Gamma-glutamyl-gamma aminobutyric acid [extracellular] ⇌ Gamma-glutamyl-gamma aminobutyric acid [periplasm]

3. gg4abut transport via diffusion
   Gamma-glutamyl-gamma aminobutyric acid [periplasm] ⇌ Gamma-glutamyl-gamma aminobutyric acid [cytoplasm]

4. acglu transport via diffusion
   N-Acetyl-L-glutamate [extracellular] ⇌ N-Acetyl-L-glutamate [periplasm]

5. acglu transport via diffusion
   N-Acetyl-L-glutamate [periplasm] ⇌ N-Acetyl-L-glutamate [cytoplasm]

6. Ammonia monooxygenase
   2 H+ [cytoplasm] + Ammonium [periplasm] + Ubiquinol-8 [cytoplasm] + O2 [periplasm] → H2O [periplasm] + 3 H+ [periplasm] + Ubiquinone-8 [cytoplasm] + Hydroxylamine [periplasm]
   Genes: G_OFQ41247__46__1 [OFQ41247.1]

7. Hydroxylamine transport via diffusion
   Hydroxylamine [periplasm] → Hydroxylamine [cytoplasm]

8. glu__D transport via diffusion
   D-Glutamate [extracellular] ⇌ D-Glutamate [periplasm]

9. glu__D transport via diffusion
   D-Glutamate [periplasm] ⇌ D-Glutamate [cytoplasm]

10. Hydroxylamine transport via diffusion
   Hydroxylamine [extracellular] → Hydroxylamine [periplasm]

11. Dipeptide transport via ABC system gly asp
   ATP [cytoplasm] + H2O [cytoplasm] + Gly asp L [extracellular] → H+ [cytoplasm] + ADP [cytoplasm] + Phosphate [cytoplasm] + Gly asp L [periplasm]

12. Dipeptide transport via diffusion
   Gly asp L [periplasm] → Gly asp L [cytoplasm]

13. Dipeptide transport via ABC system gly glu
   ATP [cytoplasm] + H2O [cytoplasm] + Gly glu L [extracellular] → H+ [cytoplasm] + ADP [cytoplasm] + Phosphate [cytoplasm] + Gly glu L [periplasm]

14. Dipeptide transport via diffusion
   Gly glu L [periplasm] → Gly glu L [cytoplasm]

15. Dipeptide transport via ABC system ala gly
   ATP [cytoplasm] + H2O [cytoplasm] + L alanylglycine [extracellular] → H+ [cytoplasm] + ADP [cytoplasm] + Phosphate [cytoplasm] + L alanylglycine [periplasm]

16. L_alagly transport via diffusion
   L alanylglycine [periplasm] → L alanylglycine [cytoplasm]

17. Dipeptide transport via ABC system gly pro L
   ATP [cytoplasm] + H2O [cytoplasm] + Gly pro L [extracellular] → H+ [cytoplasm] + ADP [cytoplasm] + Phosphate [cytoplasm] + Gly pro L [periplasm]

18. gly_pro__L transport via diffusion
   Gly pro L [periplasm] → Gly pro L [cytoplasm]

19. Dipeptide transport via ABC system ala asp
   ATP [cytoplasm] + H2O [cytoplasm] + Ala L asp L [extracellular] → H+ [cytoplasm] + ADP [cytoplasm] + Phosphate [cytoplasm] + Ala L asp L [periplasm]

20. ala_L_asp__L transport via diffusion
   Ala L asp L [periplasm] → Ala L asp L [cytoplasm]

21. Dipeptide transport via ABC system ala gln
   ATP [cytoplasm] + H2O [cytoplasm] + Ala Gln [extracellular] → H+ [cytoplasm] + ADP [cytoplasm] + Phosphate [cytoplasm] + Ala Gln [periplasm]

22. ala_L_gln__L transport via diffusion
   Ala Gln [periplasm] → Ala Gln [cytoplasm]

23. Dipeptide transport via ABC system ala glu
   ATP [cytoplasm] + H2O [cytoplasm] + Ala L glu L [extracellular] → H+ [cytoplasm] + ADP [cytoplasm] + Phosphate [cytoplasm] + Ala L glu L [periplasm]

24. ala_L_glu__L transport via diffusion
   Ala L glu L [periplasm] → Ala L glu L [cytoplasm]

25. Dipeptide transport via ABC system ala his
   ATP [cytoplasm] + H2O [cytoplasm] + Ala His [extracellular] → H+ [cytoplasm] + ADP [cytoplasm] + Phosphate [cytoplasm] + Ala His [periplasm]

26. ala_L_his__L transport via diffusion
   Ala His [periplasm] → Ala His [cytoplasm]

27. Dipeptide transport via ABC system ala leu
   ATP [cytoplasm] + H2O [cytoplasm] + Ala Leu [extracellular] → H+ [cytoplasm] + ADP [cytoplasm] + Phosphate [cytoplasm] + Ala Leu [periplasm]

28. ala_L_leu__L transport via diffusion
   Ala Leu [periplasm] → Ala Leu [cytoplasm]

29. Dipeptide transport via ABC system ala thr
   ATP [cytoplasm] + H2O [cytoplasm] + Ala L Thr L [extracellular] → H+ [cytoplasm] + ADP [cytoplasm] + Phosphate [cytoplasm] + Ala L Thr L [periplasm]

30. ala_L_Thr__L transport via diffusion
   Ala L Thr L [periplasm] → Ala L Thr L [cytoplasm]

31. Dipeptide transport via ABC system gly asn
   ATP [cytoplasm] + H2O [cytoplasm] + Gly asn L [extracellular] → H+ [cytoplasm] + ADP [cytoplasm] + Phosphate [cytoplasm] + Gly asn L [periplasm]

32. gly_asn__L transport via diffusion
   Gly asn L [periplasm] → Gly asn L [cytoplasm]

33. Dipeptide transport via ABC system gly gln
   ATP [cytoplasm] + H2O [cytoplasm] + Gly Gln [extracellular] → H+ [cytoplasm] + ADP [cytoplasm] + Phosphate [cytoplasm] + Gly Gln [periplasm]

34. gly_gln__L transport via diffusion
   Gly Gln [periplasm] → Gly Gln [cytoplasm]

35. Dipeptide transport via ABC system gly met
   ATP [cytoplasm] + H2O [cytoplasm] + Gly Met [extracellular] → H+ [cytoplasm] + ADP [cytoplasm] + Phosphate [cytoplasm] + Gly Met [periplasm]

36. gly_met__L transport via diffusion
   Gly Met [periplasm] → Gly Met [cytoplasm]

37. Dipeptide transport via ABC system met ala
   ATP [cytoplasm] + H2O [cytoplasm] + Met L ala L [extracellular] → H+ [cytoplasm] + ADP [cytoplasm] + Phosphate [cytoplasm] + Met L ala L [periplasm]

38. met_L_ala__L transport via diffusion
   Met L ala L [periplasm] → Met L ala L [cytoplasm]

39. Cytochrome bc1 complex III
   2 H+ [cytoplasm] + Ubiquinol-8 [cytoplasm] + 2 oxidized cytochrome c [periplasm] → 4 H+ [periplasm] + Ubiquinone-8 [cytoplasm] + 2 reduced cytochrome c [periplasm]

40. Cytochrome c oxidase terminal oxidase
   4 H+ [cytoplasm] + 0.5 O2 [cytoplasm] + 2 reduced cytochrome c [periplasm] → 2 H+ [periplasm] + H2O [cytoplasm] + 2 oxidized cytochrome c [periplasm]

Subsystem: Transport